Pyruvate metabolism in Variovorax paradoxus
Subsystem of 34073.0 (lanl/friendlyNets), a genome-scale metabolic model of Variovorax paradoxus. It holds 10 reactions and 17 genes.
The model file names no subsystems; reactions are grouped by the subsystem or pathway that their identifiers have in BiGG, VMH, KEGG or MetaCyc, so a group may be only a fragment of its pathway.

1. phosphate:oxaloacetate carboxy-lyase (adding phosphate;phosphoenolpyruvate-forming) (rxn00251_c0), EC 4.1.1.31
   Phosphate + Oxaloacetate + H+ <=> H2O + CO2 + Phosphoenolpyruvate  (cytosol)
   Genes: UKI10203.1

2. (R)-Lactaldehyde:NAD+ oxidoreductase (rxn01831_c0), EC 1.1.1.21, 1.1.1.78, 1.1.1.79
   D-Lactaldehyde + NAD <=> NADH + H+ + 2-Oxopropanal  (cytosol)
   Genes: UKI05925.1 or UKI05925.1

3. (R)-S-Lactoylglutathione methylglyoxal-lyase (isomerizing) (rxn01834_c0), EC 4.4.1.5
   (R)-S-Lactoylglutathione <=> GSH + 2-Oxopropanal  (cytosol)
   Genes: UKI10631.1 or UKI05451.1

4. (S)-lactaldehyde:NAD+ oxidoreductase (rxn01053_c0), EC 1.2.1.-, 1.2.1.21, 1.2.1.22
   L-Lactaldehyde + H2O + NAD <=> NADH + 2 H+ + L-Lactate  (cytosol)
   Genes: UKI09071.1

5. (S)-Lactate:ferricytochrome-c 2-oxidoreductase (rxn00145_c0), EC 1.1.2.3
   2 Cytochrome c3+ + L-Lactate <=> Pyruvate + 2 H+ + 2 Cytochrome c2+  (cytosol)
   Genes: UKI10143.1 or UKI07522.1

6. (R)-Lactate:ferricytochrome-c 2-oxidoreductase (rxn00146_c0), EC 1.1.2.4
   2 Cytochrome c3+ + D-Lactate <=> 2 Cytochrome c2+ + Pyruvate + 2 H+  (cytosol)
   Genes: UKI08454.1 or UKI10595.1

7. ATP:pyruvate,water phosphotransferase (rxn00147_c0), EC 2.7.9.2
   H2O + ATP + Pyruvate => Phosphate + AMP + Phosphoenolpyruvate + 3 H+  (cytosol)
   Genes: UKI08923.1 or UKI05877.1 or UKI07222.1

8. (R)-S-Lactoylglutathione hydrolase (rxn01274_c0), EC 3.1.2.6
   (R)-S-Lactoylglutathione + H2O => GSH + H+ + D-Lactate  (cytosol)
   Genes: UKI05204.1 or UKI08373.1

9. acetyl-CoA:glyoxylate C-acetyltransferase (thioester-hydrolysing, carboxymethyl-forming) (rxn00330_c0), EC 2.3.3.9, 4.1.3.2
   H2O + Acetyl-CoA + Glyoxalate => CoA + H+ + L-Malate  (cytosol)
   Genes: UKI09242.1

10. (S)-Malate:NADP+ oxidoreductase(oxaloacetate-decarboxylating) (rxn00161_c0), EC 1.1.1.40
   NADP + L-Malate => NADPH + CO2 + Pyruvate  (cytosol)
   Genes: UKI08765.1 or UKI08082.1

Genes: UKI08454.1, UKI10595.1, UKI08923.1, UKI05877.1, UKI07222.1, UKI10203.1, UKI10143.1, UKI07522.1, UKI05925.1, UKI09071.1, UKI08765.1, UKI08082.1, UKI05204.1, UKI08373.1, UKI09242.1, UKI10631.1, UKI05451.1